Nitrogen metabolism - Xylella fastidiosa Hib4
KEGG pathway xfh00910
Organism: Xylella fastidiosa Hib4 (Prokaryotes > Bacteria > other Gammaproteobacteria > Xylella)
Genes are placed on KEGG's reference pathway by orthology. The organism may not use every step.
Class: Metabolism > Energy metabolism

[Reactions]
* Ammonia => L-Glutamine. ATP + L-Glutamate + Ammonia <=> ADP + Orthophosphate + L-Glutamine (R00253, EC 6.3.1.2). Catalysed by glutamine synthetase: glnA (XFHB_06115).
* L-Glutamate <=> Ammonia. L-Glutamate + NAD+ + H2O <=> 2-Oxoglutarate + Ammonia + NADH + H+ (R00243, EC 1.4.1.2). Catalysed by glutamate dehydrogenase: XFHB_04780.
* L-Glutamate <=> Ammonia. L-Glutamate + NADP+ + H2O <=> 2-Oxoglutarate + Ammonia + NADPH + H+ (R00248, EC 1.4.1.13). Catalysed by glutamate synthase (NADPH) large chain: gltB (XFHB_12570); glutamate synthase (NADPH) small chain: XFHB_12565.
* L-Glutamine => L-Glutamate. 2 L-Glutamate + NADP+ <=> L-Glutamine + 2-Oxoglutarate + NADPH + H+ (R00114, EC 1.4.1.13). Catalysed by glutamate synthase (NADPH) large chain: gltB; glutamate synthase (NADPH) small chain: XFHB_12565.
* CO2 => HCO3-. HCO3- + H+ <=> CO2 + H2O (R10092, EC 4.2.1.1). Catalysed by carbonic anhydrase: XFHB_10970.
* 2-Nitropropane => Nitrite. Ethylnitronate + Oxygen + Reduced FMN <=> Acetaldehyde + Nitrite + FMN + H2O (R00025, EC 1.13.12.16). Catalysed by nitronate monooxygenase: XFHB_00475.
